A KEGG organism pathway
Organism: Anaerolinea thermophila (Prokaryotes > Bacteria > Chloroflexota > Anaerolinea) (part 2 of 2)
Projected from a reference pathway through KEGG orthologs, so not all of it need apply to this organism.

Further reactions
* Malonyl-CoA <=> Dodecanoyl-[acyl-carrier protein]. Malonyl-CoA + Acetyl-CoA <=> Dodecanoyl-[acyl-carrier protein] (R11671). Catalysed by 3-oxoacyl-[acyl-carrier protein] reductase: ANT_22510.
* Oxaloacetate <=> Phosphoenolpyruvate. ATP + Oxaloacetate <=> ADP + Phosphoenolpyruvate + CO2 (R00341, EC 4.1.1.49). Catalysed by phosphoenolpyruvate carboxykinase (ATP): pckA (ANT_14590).
* Glycerone phosphate <=> sn-Glycerol 1-phosphate. sn-Glycerol 1-phosphate + NAD+ <=> Glycerone phosphate + NADH + H+ (R05679, EC 1.1.1.261). Catalysed by glycerol-1-phosphate dehydrogenase [NAD(P)+]: ANT_17650.
* Glycerone phosphate <=> sn-Glycerol 1-phosphate. sn-Glycerol 1-phosphate + NADP+ <=> Glycerone phosphate + NADPH + H+ (R05680, EC 1.1.1.261). Catalysed by glycerol-1-phosphate dehydrogenase [NAD(P)+]: ANT_17650.
* Pyruvate <=> Phosphoenolpyruvate. ATP + Pyruvate + H2O <=> AMP + Phosphoenolpyruvate + Orthophosphate (R00199, EC 2.7.9.2). Catalysed by pyruvate, water dikinase: ANT_27120.
* Pyruvate <=> Phosphoenolpyruvate. ATP + Pyruvate <=> ADP + Phosphoenolpyruvate (R00200, EC 2.7.1.40). Catalysed by pyruvate kinase: pyk (ANT_18110).
* Pyruvate <=> Acetyl-CoA. Pyruvate + CoA + NAD+ <=> Acetyl-CoA + CO2 + NADH + H+ (R00209, EC 1.2.1.104). Catalysed by pyruvate dehydrogenase E1 component subunit alpha: pdhA (ANT_14260); pyruvate dehydrogenase E1 component subunit beta: pdhB (ANT_14270); dihydrolipoyl dehydrogenase: lpd; pyruvate dehydrogenase E2 component (dihydrolipoyllysine-residue acetyltransferase): pdhC (ANT_14280).
* Pyruvate <=> Acetyl-CoA. 2 Reduced ferredoxin + Acetyl-CoA + CO2 + 2 H+ <=> 2 Oxidized ferredoxin + Pyruvate + CoA (R01196, EC 1.2.7.1, 1.2.7.11). Catalysed by 2-oxoglutarate/2-oxoacid ferredoxin oxidoreductase subunit alpha: ANT_04500, ANT_18150; 2-oxoglutarate/2-oxoacid ferredoxin oxidoreductase subunit beta: ANT_04510, ANT_18140; pyruvate-ferredoxin/flavodoxin oxidoreductase: ANT_28320.
* L-Tyrosine <=> 3-(4-Hydroxyphenyl)pyruvate. L-Tyrosine + 2-Oxoglutarate <=> 3-(4-Hydroxyphenyl)pyruvate + L-Glutamate (R00734, EC 2.6.1.9). Catalysed by histidinol-phosphate aminotransferase: hisC.
* all-trans-Neurosporene <=> beta-Zeacarotene (R04801, EC 5.5.1.19). Catalysed by lycopene beta-cyclase: ANT_14930.
* Dimethylallyl diphosphate <=> tRNA containing 6-isopentenyladenosine. Dimethylallyl diphosphate + tRNA adenine <=> Diphosphate + tRNA containing 6-isopentenyladenosine (R01122, EC 2.5.1.75). Catalysed by tRNA dimethylallyltransferase: miaA (ANT_20910).
* Diacetyl <=> (S)-Acetoin. Diacetyl + NADH + H+ <=> (S)-Acetoin + NAD+ (R09078, EC 1.1.1.304). Catalysed by meso-butanediol dehydrogenase / (S,S)-butanediol dehydrogenase / diacetyl reductase: ANT_25830.
* 2-Oxoglutarate <=> Succinyl-CoA. 2 Reduced ferredoxin + Succinyl-CoA + CO2 + 2 H+ <=> 2 Oxidized ferredoxin + 2-Oxoglutarate + CoA (R01197, EC 1.2.7.11, 1.2.7.3). Catalysed by 2-oxoglutarate/2-oxoacid ferredoxin oxidoreductase subunit alpha: ANT_04500, ANT_18150; 2-oxoglutarate/2-oxoacid ferredoxin oxidoreductase subunit beta: ANT_04510, ANT_18140; 2-oxoglutarate ferredoxin oxidoreductase subunit delta: ANT_04490; 2-oxoglutarate ferredoxin oxidoreductase subunit gamma: ANT_04520.
* 2-Oxoglutarate <=> Succinyl-CoA. 2-Oxoglutarate + CoA + NAD+ <=> Succinyl-CoA + CO2 + NADH + H+ (R08549, EC 1.2.1.105). Catalysed by dihydrolipoyl dehydrogenase: lpd.
* L-Glutamate <=> 2-Oxoglutarate. 2 L-Glutamate + NADP+ <=> L-Glutamine + 2-Oxoglutarate + NADPH + H+ (R00114, EC 1.4.1.13). Catalysed by glutamate synthase (NADPH) large chain: ANT_16260.
* L-Glutamate <=> L-Glutamyl 5-phosphate. ATP + L-Glutamate <=> ADP + L-Glutamyl 5-phosphate (R00239, EC 2.7.2.11). Catalysed by glutamate 5-kinase: proB (ANT_12190).
* Uroporphyrinogen I <=> Coproporphyrinogen I. Uroporphyrinogen I <=> Coproporphyrinogen I + 4 CO2 (R04972, EC 4.1.1.37). Catalysed by uroporphyrinogen decarboxylase: ANT_11630, ANT_29640.
* Heme <=> Heme O. Heme + H2O + trans,trans-Farnesyl diphosphate <=> Heme O + Diphosphate (R07411, EC 2.5.1.141). Catalysed by heme o synthase: ctaB (ANT_05240).
* Heme O <=> Heme A. Heme O + H2O + 2 Acceptor <=> Heme A + 2 Reduced acceptor (R07412, EC 1.17.99.9). Catalysed by heme a synthase: ANT_15540.
* 3-Phospho-D-glycerate <=> 3-Phospho-D-glyceroyl phosphate. ATP + 3-Phospho-D-glycerate <=> ADP + 3-Phospho-D-glyceroyl phosphate (R01512, EC 2.7.2.3). Catalysed by phosphoglycerate kinase: pgk (ANT_13240).
* 3-Phospho-D-glycerate <=> 3-Phosphonooxypyruvate. 3-Phospho-D-glycerate + NAD+ <=> 3-Phosphonooxypyruvate + NADH + H+ (R01513, EC 1.1.1.95). Catalysed by D-3-phosphoglycerate dehydrogenase / 2-oxoglutarate reductase: serA (ANT_07000).
* L-Serine <=> Pyruvate. L-Serine <=> Pyruvate + Ammonia (R00220, EC 4.3.1.17, 4.3.1.19). Catalysed by L-serine dehydratase: ANT_16360; threonine dehydratase: ANT_13350.
* O-Phospho-L-serine <=> 3-Phosphonooxypyruvate. O-Phospho-L-serine + 2-Oxoglutarate <=> 3-Phosphonooxypyruvate + L-Glutamate (R04173, EC 2.6.1.52). Catalysed by phosphoserine aminotransferase: serC (ANT_30620).
* L-Cystathionine <=> L-Homocysteine. L-Cystathionine + H2O <=> L-Homocysteine + Ammonia + Pyruvate (R01286, EC 4.4.1.13). Catalysed by cysteine-S-conjugate beta-lyase: ANT_16320.
* L-Homocysteine <=> L-Methionine. 5-Methyltetrahydrofolate + L-Homocysteine <=> Tetrahydrofolate + L-Methionine (R00946, EC 2.1.1.13). Catalysed by 5-methyltetrahydrofolate--homocysteine methyltransferase: metH (ANT_11960); methionine synthase / methylenetetrahydrofolate reductase (NADH): ANT_11950.
* 2-(2'-Methylthio)ethylmalic acid <=> 3-(2'-Methylthio)ethylmalic acid (R08620, EC 4.2.1.170). Catalysed by 3-isopropylmalate/(R)-2-methylmalate dehydratase large subunit: leuC.
* 2-Oxo-5-methylthiopentanoic acid <=> Homomethionine. 2-Oxo-5-methylthiopentanoic acid + L-Amino acid <=> Homomethionine + 2-Oxo acid (R08622, EC 2.6.1.-). Catalysed by branched-chain amino acid aminotransferase: ilvE, ANT_14540.
* D-Glycerate <=> 2-Phospho-D-glycerate. D-Glycerate + ATP <=> 2-Phospho-D-glycerate + ADP (R08572, EC 2.7.1.165). Catalysed by glycerate 2-kinase: ANT_25230.
* 2-Phospho-D-glycerate <=> Phosphoenolpyruvate. 2-Phospho-D-glycerate <=> Phosphoenolpyruvate + H2O (R00658, EC 4.2.1.11). Catalysed by enolase 1/2/3: eno (ANT_25420).
* 2-Phospho-D-glycerate <=> 3-Phospho-D-glycerate (R01518, EC 5.4.2.11). Catalysed by 2,3-bisphosphoglycerate-dependent phosphoglycerate mutase: ANT_16370, gpmA (ANT_22810), ANT_26830.
* Ammonia <=> Carbamoyl phosphate. ATP + Ammonia + HCO3- <=> ADP + Carbamoyl phosphate + H2O (R00150, EC 2.7.2.2). Catalysed by carbamate kinase: ANT_01260.
* L-Proline <=> (S)-1-Pyrroline-5-carboxylate. L-Proline + NAD+ <=> (S)-1-Pyrroline-5-carboxylate + NADH + H+ (R01248, EC 1.5.1.2). Catalysed by pyrroline-5-carboxylate reductase: proC (ANT_16300).
* L-Proline <=> (S)-1-Pyrroline-5-carboxylate. L-Proline + NADP+ <=> (S)-1-Pyrroline-5-carboxylate + NADPH + H+ (R01251, EC 1.5.1.2). Catalysed by pyrroline-5-carboxylate reductase: proC.
* L-Proline <=> (S)-1-Pyrroline-5-carboxylate. L-Proline + Quinone <=> (S)-1-Pyrroline-5-carboxylate + Hydroquinone (R01253, EC 1.5.5.2). Catalysed by proline dehydrogenase: ANT_04210.
* ATP + Glycerol <=> ADP + sn-Glycerol 3-phosphate (R00847, EC 2.7.1.30). Catalysed by glycerol kinase: glpK (ANT_27610).
* Phosphatidate <=> CDP-diacylglycerol. CTP + Phosphatidate <=> Diphosphate + CDP-diacylglycerol (R01799, EC 2.7.7.41). Catalysed by phosphatidate cytidylyltransferase: cdsA (ANT_03490).
* Phosphatidate <=> 1-Acyl-sn-glycerol 3-phosphate. Phosphatidate + CoA <=> 1-Acyl-sn-glycerol 3-phosphate + Acyl-CoA (R02241, EC 2.3.1.51). Catalysed by 1-acyl-sn-glycerol-3-phosphate acyltransferase: ANT_07530, ANT_30860.
* 1,2-Diacyl-sn-glycerol <=> Phosphatidate. ATP + 1,2-Diacyl-sn-glycerol <=> ADP + Phosphatidate (R02240, EC 2.7.1.107). Catalysed by diacylglycerol kinase (ATP): dgkA (ANT_14320).
* ADP <=> ATP. ATP + NDP <=> ADP + Nucleoside triphosphate (R00331, EC 2.7.4.6). Catalysed by nucleoside-diphosphate kinase: ndk (ANT_18710).
* L-Ornithine <=> L-Glutamate 5-semialdehyde. L-Ornithine + 2-Oxoglutarate <=> L-Glutamate 5-semialdehyde + L-Glutamate (R00667, EC 2.6.1.13). Catalysed by ornithine--oxo-acid transaminase: rocD (ANT_18100).
* L-Glutamate 5-semialdehyde <=> L-Glutamyl 5-phosphate. L-Glutamate 5-semialdehyde + Orthophosphate + NADP+ <=> L-Glutamyl 5-phosphate + NADPH + H+ (R03313, EC 1.2.1.41). Catalysed by glutamate-5-semialdehyde dehydrogenase: proA (ANT_12200).
* S-Adenosylmethioninamine + Putrescine <=> Spermidine. S-Adenosylmethioninamine + Putrescine <=> 5'-Methylthioadenosine + Spermidine (R01920, EC 2.5.1.16). Catalysed by spermidine synthase: speE (ANT_12760).
* sn-Glycerol 3-phosphate <=> Glycerone phosphate. sn-Glycerol 3-phosphate + FAD <=> Glycerone phosphate + FADH2 (R00848, EC 1.1.5.3). Catalysed by glycerol-3-phosphate dehydrogenase: ANT_27600.
* sn-Glycerol 3-phosphate <=> 1-Acyl-sn-glycerol 3-phosphate. Acyl phosphate + sn-Glycerol 3-phosphate <=> 1-Acyl-sn-glycerol 3-phosphate + Orthophosphate (R12241, EC 2.3.1.275). Catalysed by acyl phosphate:glycerol-3-phosphate acyltransferase: ANT_00790, ANT_04330, ANT_13450, ANT_26440.
* D-Ribulose 5-phosphate <=> D-Xylulose 5-phosphate (R01529, EC 5.1.3.1). Catalysed by ribulose-phosphate 3-epimerase: rpe (ANT_15220).
* 2-Polyprenyl-6-methoxy-1,4-benzoquinone <=> 2-Polyprenyl-3-methyl-6-methoxy-1,4-benzoquinone. 2-Polyprenyl-6-methoxy-1,4-benzoquinone + S-Adenosyl-L-methionine <=> 2-Polyprenyl-3-methyl-6-methoxy-1,4-benzoquinone + S-Adenosyl-L-homocysteine (R08774). Catalysed by demethylmenaquinone methyltransferase / 2-methoxy-6-polyprenyl-1,4-benzoquinol methylase: ubiE.
* D-Fructose 6-phosphate <=> D-Fructose 1,6-bisphosphate. ATP + D-Fructose 6-phosphate <=> ADP + D-Fructose 1,6-bisphosphate (R00756, EC 2.7.1.11). Catalysed by 6-phosphofructokinase 1: pfkA (ANT_01840); ATP-dependent phosphofructokinase / diphosphate-dependent phosphofructokinase: ANT_11590.
* D-Fructose 1,6-bisphosphate <=> Glycerone phosphate + D-Glyceraldehyde 3-phosphate (R01068, EC 4.1.2.13). Catalysed by fructose 1,6-bisphosphate aldolase/phosphatase: ANT_26710; fructose-bisphosphate aldolase, class II: fba (ANT_11600), ANT_24660.
* D-Glyceraldehyde 3-phosphate <=> Glycerone phosphate (R01015, EC 5.3.1.1). Catalysed by triosephosphate isomerase (TIM): tpiA (ANT_19280).
* D-Glyceraldehyde 3-phosphate <=> 3-Phospho-D-glyceroyl phosphate. D-Glyceraldehyde 3-phosphate + Orthophosphate + NAD+ <=> 3-Phospho-D-glyceroyl phosphate + NADH + H+ (R01061, EC 1.2.1.12). Catalysed by glyceraldehyde 3-phosphate dehydrogenase (phosphorylating): gap (ANT_13250).
* D-Glyceraldehyde 3-phosphate + D-Fructose 6-phosphate <=> D-Erythrose 4-phosphate + D-Xylulose 5-phosphate. D-Fructose 6-phosphate + D-Glyceraldehyde 3-phosphate <=> D-Erythrose 4-phosphate + D-Xylulose 5-phosphate (R01067, EC 2.2.1.1). Catalysed by transketolase: tkt (ANT_18080).
* D-Glyceraldehyde 3-phosphate + Sedoheptulose 7-phosphate <=> D-Xylulose 5-phosphate + D-Ribose 5-phosphate. Sedoheptulose 7-phosphate + D-Glyceraldehyde 3-phosphate <=> D-Ribose 5-phosphate + D-Xylulose 5-phosphate (R01641, EC 2.2.1.1). Catalysed by transketolase: tkt.
* D-Ribose 5-phosphate <=> 5-Phospho-alpha-D-ribose 1-diphosphate. ATP + D-Ribose 5-phosphate <=> AMP + 5-Phospho-alpha-D-ribose 1-diphosphate (R01049, EC 2.7.6.1). Catalysed by ribose-phosphate pyrophosphokinase: prs (ANT_12630).
* D-Ribose 5-phosphate <=> D-Ribulose 5-phosphate (R01056, EC 5.3.1.6). Catalysed by ribose 5-phosphate isomerase B: ANT_07010, rpiB (ANT_18070).
* D-Glyceraldehyde 3-phosphate + Sedoheptulose 7-phosphate <=> D-Erythrose 4-phosphate + D-Fructose 6-phosphate. Sedoheptulose 7-phosphate + D-Glyceraldehyde 3-phosphate <=> D-Erythrose 4-phosphate + D-Fructose 6-phosphate (R08575, EC 2.2.1.2). Catalysed by transaldolase / glucose-6-phosphate isomerase: tal_pgi (ANT_18060).
* D-Fructose 6-phosphate <=> D-Fructose 1,6-bisphosphate. D-Fructose 1,6-bisphosphate + H2O <=> D-Fructose 6-phosphate + Orthophosphate (R00762, EC 3.1.3.11). Catalysed by fructose 1,6-bisphosphate aldolase/phosphatase: ANT_26710; fructose-1,6-bisphosphatase II: glpX (ANT_02050).
* D-Fructose 6-phosphate <=> D-Fructose 1,6-bisphosphate. Diphosphate + D-Fructose 6-phosphate <=> Orthophosphate + D-Fructose 1,6-bisphosphate (R00764, EC 2.7.1.90). Catalysed by ATP-dependent phosphofructokinase / diphosphate-dependent phosphofructokinase: ANT_11590.
* D-Mannose 1-phosphate <=> NDP-D-mannose (R11429). Catalysed by NDP-mannose synthase: ANT_17060.
* L-2-Aminoadipate <=> 2-Oxoadipate. L-2-Aminoadipate + 2-Oxoglutarate <=> 2-Oxoadipate + L-Glutamate (R01939, EC 2.6.1.39). Catalysed by 2-aminoadipate transaminase: ANT_14860.
* 2-Oxoadipate <=> Glutaryl-CoA. 2-Oxoadipate + CoA + NAD+ <=> Glutaryl-CoA + CO2 + NADH + H+ (R01933, EC 1.2.1.-). Catalysed by dihydrolipoyl dehydrogenase: lpd.
* Deacetylcephalosporin C <=> Cephalosporin C. Cephalosporin C + H2O <=> Deacetylcephalosporin C + Acetate (R03062, EC 3.1.1.41). Catalysed by cephalosporin-C deacetylase: ANT_24920.
* Indole <=> L-Tryptophan. L-Serine + Indole <=> L-Tryptophan + H2O (R00674, EC 4.2.1.20). Catalysed by tryptophan synthase alpha chain: trpA; tryptophan synthase beta chain: trpB; tryptophan synthase beta chain: trpB.
* S-Adenosyl-L-methionine <=> S-Adenosylmethioninamine. S-Adenosyl-L-methionine + H+ <=> S-Adenosylmethioninamine + CO2 (R00178, EC 4.1.1.50). Catalysed by S-adenosylmethionine decarboxylase: speH (ANT_12780).
* Prephenate <=> 3-(4-Hydroxyphenyl)pyruvate. Prephenate + NAD+ <=> 3-(4-Hydroxyphenyl)pyruvate + CO2 + NADH + H+ (R01728, EC 1.3.1.12). Catalysed by prephenate dehydrogenase: ANT_00660, ANT_01880.
* Isocitrate <=> Oxalosuccinate. Isocitrate + NADP+ <=> Oxalosuccinate + NADPH + H+ (R01899, EC 1.1.1.42). Catalysed by isocitrate dehydrogenase: ANT_03940.
* Oxalosuccinate <=> 2-Oxoglutarate. Oxalosuccinate <=> 2-Oxoglutarate + CO2 (R00268, EC 1.1.1.42). Catalysed by isocitrate dehydrogenase: ANT_03940.
* (S)-Malate <=> Fumarate. (S)-Malate <=> Fumarate + H2O (R01082, EC 4.2.1.2). Catalysed by fumarate hydratase, class I: ANT_30960; fumarate hydratase subunit beta: ANT_30970.
* alpha-D-Glucose 6-phosphate <=> beta-D-Glucose 6-phosphate (R02739, EC 5.3.1.9). Catalysed by transaldolase / glucose-6-phosphate isomerase: tal_pgi; glucose/mannose-6-phosphate isomerase: ANT_14150.
* beta-D-Glucose 6-phosphate <=> D-Glucono-1,5-lactone 6-phosphate. beta-D-Glucose 6-phosphate + NADP+ <=> D-Glucono-1,5-lactone 6-phosphate + NADPH + H+ (R02736, EC 1.1.1.363, 1.1.1.49). Catalysed by glucose-6-phosphate 1-dehydrogenase: zwf (ANT_18590).
* D-Glucono-1,5-lactone 6-phosphate <=> 6-Phospho-D-gluconate. D-Glucono-1,5-lactone 6-phosphate + H2O <=> 6-Phospho-D-gluconate (R02035, EC 3.1.1.31). Catalysed by 6-phosphogluconolactonase: ANT_14970; 6-phosphogluconolactonase: ANT_18740.
* 6-Phospho-D-gluconate <=> D-Ribulose 5-phosphate. 6-Phospho-D-gluconate + NADP+ <=> D-Ribulose 5-phosphate + CO2 + NADPH + H+ (R01528, EC 1.1.1.44). Catalysed by 6-phosphogluconate dehydrogenase: gnd (ANT_01430).
* 6-Phospho-D-gluconate <=> D-Ribulose 5-phosphate. 6-Phospho-D-gluconate + NAD+ <=> D-Ribulose 5-phosphate + CO2 + NADH + H+ (R10221, EC 1.1.1.343). Catalysed by 6-phosphogluconate dehydrogenase: gnd.
* beta-D-Glucose 6-phosphate <=> D-Glucono-1,5-lactone 6-phosphate. beta-D-Glucose 6-phosphate + NAD+ <=> D-Glucono-1,5-lactone 6-phosphate + NADH + H+ (R10907, EC 1.1.1.363). Catalysed by glucose-6-phosphate 1-dehydrogenase: zwf.
* alpha-D-Glucose 6-phosphate <=> beta-D-Fructose 6-phosphate (R02740, EC 5.3.1.9). Catalysed by transaldolase / glucose-6-phosphate isomerase: tal_pgi; glucose/mannose-6-phosphate isomerase: ANT_14150.
* alpha-D-Glucose 6-phosphate <=> D-Fructose 6-phosphate (R13199, EC 5.3.1.9). Catalysed by transaldolase / glucose-6-phosphate isomerase: tal_pgi; glucose/mannose-6-phosphate isomerase: ANT_14150.
* D-Glucose 6-phosphate <=> D-Glucose. ATP + D-Glucose <=> ADP + D-Glucose 6-phosphate (R00299, EC 2.7.1.2). Catalysed by glucokinase: glk (ANT_13270).
* D-Gluconic acid <=> 6-Phospho-D-gluconate. ATP + D-Gluconic acid <=> ADP + 6-Phospho-D-gluconate (R01737, EC 2.7.1.12). Catalysed by gluconokinase: ANT_00180.
* D-Glucose 6-phosphate <=> D-Fructose 6-phosphate (R00771, EC 5.3.1.9). Catalysed by transaldolase / glucose-6-phosphate isomerase: tal_pgi; glucose/mannose-6-phosphate isomerase: ANT_14150.
* D-Glucose 6-phosphate <=> 1D-myo-Inositol 3-phosphate (R07324, EC 5.5.1.4). Catalysed by myo-inositol-1-phosphate synthase: ANT_12130.
* 1D-myo-Inositol 3-phosphate <=> myo-Inositol. 1D-myo-Inositol 3-phosphate + H2O <=> myo-Inositol + Orthophosphate (R01187, EC 3.1.3.25). Catalysed by myo-inositol-1(or 4)-monophosphatase: suhB (ANT_05880).
* Starch <=> D-Glucose 1-phosphate. Starch + Orthophosphate <=> Amylose + D-Glucose 1-phosphate (R02111, EC 2.4.1.1). Catalysed by glycogen phosphorylase: glgP (ANT_05040); 4-alpha-glucanotransferase: malQ (ANT_21030).
* Starch <=> Maltose + Dextrin. Starch <=> Dextrin + Maltose (R02112, EC 3.2.1.1, 3.2.1.133). Catalysed by cyclomaltodextrinase / maltogenic alpha-amylase / neopullulanase: ANT_17000; maltose alpha-D-glucosyltransferase / alpha-amylase: ANT_28930.
* Maltodextrin <=> Maltose. Maltodextrin + H2O <=> Maltose (R11262, EC 3.2.1.1, 3.2.1.133). Catalysed by cyclomaltodextrinase / maltogenic alpha-amylase / neopullulanase: ANT_17000; maltose alpha-D-glucosyltransferase / alpha-amylase: ANT_28930.
* L-Homoserine <=> O-Succinyl-L-homoserine. Succinyl-CoA + L-Homoserine <=> CoA + O-Succinyl-L-homoserine (R01777, EC 2.3.1.46). Catalysed by homoserine O-succinyltransferase/O-acetyltransferase: metA (ANT_17490).
* Succinate <=> Succinyl-CoA. ATP + Succinate + CoA <=> ADP + Orthophosphate + Succinyl-CoA (R00405, EC 6.2.1.5). Catalysed by succinyl-CoA synthetase alpha subunit: sucD (ANT_20570); succinyl-CoA synthetase beta subunit: sucC (ANT_20580).
* Succinate <=> Fumarate. Quinone + Succinate <=> Hydroquinone + Fumarate (R02164, EC 1.3.5.1). Catalysed by succinate dehydrogenase flavoprotein subunit: sdhA (ANT_22150); succinate dehydrogenase iron-sulfur subunit: sdhB (ANT_22140), sdhB (ANT_27590); succinate dehydrogenase cytochrome b subunit: sdhC (ANT_22170), sdhC (ANT_27580); succinate dehydrogenase membrane anchor subunit: sdhD (ANT_22160), sdhD (ANT_27570).
* L-Threonine <=> Glycine. L-Threonine <=> Glycine + Acetaldehyde (R00751, EC 4.1.2.48). Catalysed by threonine aldolase: ANT_09810.
* L-Threonine <=> 2-Oxobutanoate. L-Threonine <=> 2-Oxobutanoate + Ammonia (R00996, EC 4.3.1.19). Catalysed by threonine dehydratase: ANT_13350.
* Penicillin <=> Penicilloic acid. Penicillin + H2O <=> Penicilloic acid (R06363, EC 3.5.2.6). Catalysed by beta-lactamase class A: ANT_12090.
* Aminofructose 6-phosphate <=> Iminoerythrose 4-phosphate. Aminofructose 6-phosphate + D-Ribose 5-phosphate <=> Iminoerythrose 4-phosphate + Sedoheptulose 7-phosphate (R06590, EC 2.2.1.1). Catalysed by transketolase: tkt.
* AMP <=> ADP. ATP + AMP <=> 2 ADP (R00127, EC 2.7.4.3). Catalysed by adenylate kinase: adk (ANT_10250).
* IMP <=> 1-(5'-Phosphoribosyl)-5-formamido-4-imidazolecarboxamide. IMP + H2O <=> 1-(5'-Phosphoribosyl)-5-formamido-4-imidazolecarboxamide (R01127, EC 3.5.4.10). Catalysed by phosphoribosylaminoimidazolecarboxamide formyltransferase / IMP cyclohydrolase: purH (ANT_15440).
* IMP <=> Xanthosine 5'-phosphate. IMP + NAD+ + H2O <=> Xanthosine 5'-phosphate + NADH + H+ (R01130, EC 1.1.1.205). Catalysed by IMP dehydrogenase: guaB (ANT_08520).
* Xanthosine 5'-phosphate <=> Xanthine. Xanthosine 5'-phosphate + Diphosphate <=> Xanthine + 5-Phospho-alpha-D-ribose 1-diphosphate (R02142, EC 2.4.2.22, 2.4.2.8). Catalysed by hypoxanthine phosphoribosyltransferase: hpt (ANT_14170), hpt (ANT_18260), hpt (ANT_26760); xanthine phosphoribosyltransferase: xpt (ANT_25520).
* Xanthosine 5'-phosphate <=> Xanthosine. Xanthosine 5'-phosphate + H2O <=> Xanthosine + Orthophosphate (R02719, EC 3.1.3.5). Catalysed by 5'/3'-nucleotidase: surE (ANT_05580), surE (ANT_08200), surE (ANT_30490).
* Xanthosine <=> Xanthine. Xanthosine + Orthophosphate <=> Xanthine + alpha-D-Ribose 1-phosphate (R02297, EC 2.4.2.1). Catalysed by purine-nucleoside phosphorylase: punA (ANT_09840).
* L-Asparagine <=> L-Aspartate. ATP + L-Aspartate + L-Glutamine + H2O <=> AMP + Diphosphate + L-Asparagine + L-Glutamate (R00578, EC 6.3.5.4). Catalysed by asparagine synthase (glutamine-hydrolysing): asnB (ANT_20040), ANT_26200.
* (S)-Lactate <=> Pyruvate. (S)-Lactate + NAD+ <=> Pyruvate + NADH + H+ (R00703, EC 1.1.1.27). Catalysed by L-lactate dehydrogenase: ldh (ANT_16210).
* Ethanol <=> Acetaldehyde. Ethanol + NAD+ <=> Acetaldehyde + NADH + H+ (R00754, EC 1.1.1.1). Catalysed by alcohol dehydrogenase, propanol-preferring: adh (ANT_18810).
* L-Leucine <=> 4-Methyl-2-oxopentanoate. L-Leucine + 2-Oxoglutarate <=> 4-Methyl-2-oxopentanoate + L-Glutamate (R01090, EC 2.6.1.42). Catalysed by branched-chain amino acid aminotransferase: ilvE, ANT_14540.
* beta-D-Glucose <=> beta-D-Glucose 6-phosphate. ATP + beta-D-Glucose <=> ADP + beta-D-Glucose 6-phosphate (R01600, EC 2.7.1.2). Catalysed by glucokinase: glk.
* beta-D-Glucose <=> beta-D-Glucose 6-phosphate. Polyphosphate + beta-D-Glucose <=> Polyphosphate + beta-D-Glucose 6-phosphate (R02187, EC 2.7.1.63). Catalysed by polyphosphate glucokinase: ppgK (ANT_20990).
* Apo-[acyl-carrier protein] <=> Acyl-carrier protein. CoA + Apo-[acyl-carrier protein] <=> Adenosine 3',5'-bisphosphate + Acyl-carrier protein (R01625, EC 2.7.8.7). Catalysed by holo-[acyl-carrier protein] synthase: acpS (ANT_25150).
* alpha-D-Glucose <=> alpha-D-Glucose 6-phosphate. ATP + alpha-D-Glucose <=> ADP + alpha-D-Glucose 6-phosphate (R01786, EC 2.7.1.2). Catalysed by glucokinase: glk.
* Homoisocitrate <=> 2-Oxoadipate. Homoisocitrate + NAD+ <=> 2-Oxoadipate + CO2 + NADH + H+ (R01934, EC 1.1.1.87). Catalysed by homoisocitrate dehydrogenase: ANT_08240.
* alpha-D-Glucose <=> alpha-D-Glucose 6-phosphate. Polyphosphate + alpha-D-Glucose <=> Polyphosphate + alpha-D-Glucose 6-phosphate (R02189, EC 2.7.1.63). Catalysed by polyphosphate glucokinase: ppgK.
* Prunasin <=> Mandelonitrile. Prunasin + H2O <=> Mandelonitrile + D-Glucose (R02558, EC 3.2.1.21). Catalysed by beta-glucosidase: ANT_17560, ANT_18720, ANT_24960; beta-glucosidase: ANT_05370, bglA.
* Prunasin <=> Amygdalin. Prunasin + D-Glucose <=> Amygdalin + H2O (R02985, EC 3.2.1.21). Catalysed by beta-glucosidase: ANT_17560, ANT_18720, ANT_24960; beta-glucosidase: ANT_05370, bglA.
* (S,S)-Butane-2,3-diol <=> (S)-Acetoin. (S,S)-Butane-2,3-diol + NAD+ <=> (S)-Acetoin + NADH + H+ (R03707, EC 1.1.1.76). Catalysed by meso-butanediol dehydrogenase / (S,S)-butanediol dehydrogenase / diacetyl reductase: ANT_25830.
* 1-(5'-Phosphoribosyl)-5-amino-4-(N-succinocarboxamide)-imidazole <=> 1-(5'-Phosphoribosyl)-5-amino-4-imidazolecarboxamide. 1-(5'-Phosphoribosyl)-5-amino-4-(N-succinocarboxamide)-imidazole <=> Fumarate + 1-(5'-Phosphoribosyl)-5-amino-4-imidazolecarboxamide (R04559, EC 4.3.2.2). Catalysed by adenylosuccinate lyase: purB (ANT_15170).
* 1-(5'-Phosphoribosyl)-5-amino-4-imidazolecarboxamide <=> 1-(5'-Phosphoribosyl)-5-formamido-4-imidazolecarboxamide. 10-Formyltetrahydrofolate + 1-(5'-Phosphoribosyl)-5-amino-4-imidazolecarboxamide <=> Tetrahydrofolate + 1-(5'-Phosphoribosyl)-5-formamido-4-imidazolecarboxamide (R04560, EC 2.1.2.3). Catalysed by phosphoribosylaminoimidazolecarboxamide formyltransferase / IMP cyclohydrolase: purH.
* 2-Octaprenyl-6-methoxy-1,4-benzoquinone <=> 2-Octaprenyl-3-methyl-6-methoxy-1,4-benzoquinone. 2-Octaprenyl-6-methoxy-1,4-benzoquinone + S-Adenosyl-L-methionine <=> 2-Octaprenyl-3-methyl-6-methoxy-1,4-benzoquinone + S-Adenosyl-L-homocysteine (R04990). Catalysed by demethylmenaquinone methyltransferase / 2-methoxy-6-polyprenyl-1,4-benzoquinol methylase: ubiE.
* dTDP-6-deoxy-beta-L-talose <=> dTDP-L-rhamnose (R10279, EC 5.1.3.25). Catalysed by dTDP-L-rhamnose 4-epimerase: ANT_20250.
* meso-2,3-Butanediol <=> (R)-Acetoin. meso-2,3-Butanediol + NAD+ <=> (R)-Acetoin + NADH + H+ (R10505, EC 1.1.1.-). Catalysed by meso-butanediol dehydrogenase / (S,S)-butanediol dehydrogenase / diacetyl reductase: ANT_25830.
* UDP-glucose <=> Amylose. UDP-glucose + Amylose <=> UDP + Amylose (R00292, EC 2.4.1.11). Catalysed by glycogen synthase: ANT_31460.
* D-Fructose <=> D-Fructose 6-phosphate. ATP + D-Fructose <=> ADP + D-Fructose 6-phosphate (R00760, EC 2.7.1.4). Catalysed by fructokinase: ANT_10500, ANT_18050.
* Sucrose <=> D-Fructose. Sucrose + H2O <=> D-Fructose + D-Glucose (R00801, EC 3.2.1.20). Catalysed by alpha-glucosidase: ANT_16220, ANT_28210.
* Prephytoene diphosphate <=> all-trans-Phytoene + Diphosphate (R07270, EC 2.5.1.32). Catalysed by 15-cis-phytoene synthase: crtB.
* Enzyme N6-(dihydrolipoyl)lysine + NAD+ <=> Enzyme N6-(lipoyl)lysine + NADH + H+ (R07618, EC 1.8.1.4). Catalysed by dihydrolipoyl dehydrogenase: lpd.

Other genes on the map
* ppdK (ANT_14230): pyruvate, phosphate dikinase [K01006; EC 2.7.9.1]
* plsX (ANT_11730): fatty acid/phospholipid synthesis protein PlsX [K03621; EC 2.3.1.274]
* argB (ANT_12390): acetylglutamate kinase [K05828; EC 2.7.2.17, 2.7.2.19]
* argC (ANT_12400): N-acetyl-gamma-glutamyl-phosphate reductase [K05829; EC 1.2.1.103, 1.2.1.106]
* argD (ANT_12380): acetylornithine aminotransferase [K05830; EC 2.6.1.118, 2.6.1.124]

Name of this pathway: Biosynthesis of secondary metabolites - Anaerolinea thermophila
KEGG pathway atm01110

Modules complete in this genome
* Valine/isoleucine biosynthesis, pyruvate => valine / 2-oxobutanoate => isoleucine (M00019)
* Cysteine biosynthesis, serine => cysteine (M00021)
* Tryptophan biosynthesis, chorismate => tryptophan (M00023)
* C10-C20 isoprenoid biosynthesis, bacteria (M00364)
* C10-C20 isoprenoid biosynthesis, archaea (M00365)
* Histidine biosynthesis, PRPP => histidine (M00026)
* Threonine biosynthesis, aspartate => homoserine => threonine (M00018)
* Lycopene biosynthesis, geranylgeranyl-PP => lycopene (M00097)
* Leucine biosynthesis, 2-oxoisovalerate => 2-oxoisocaproate (M00432)
* dTDP-L-Rha biosynthesis, Glc-1P => dTDP-L-Rha (M00793)
